2702.171 (emmamglass/bacterialvaginosis_interactions): Carbon fixation in photosynthetic organisms
Organism: Gardnerella vaginalis
3 reactions and 4 genes.
The model file names no subsystems; reactions are grouped by the subsystem or pathway that their identifiers have in BiGG, VMH, KEGG or MetaCyc, so a group may be only a fragment of its pathway.
Identifiers like gva:HMPREF0424_0902 are KEGG genes, often of other species, which seem to stand in for this genome's matching genes.

reaction | equation | compartment | EC | gene rule | PMID
Transketolase, Putative | D-fructose-6-phosphate + Glyceraldehyde3-phosphate ⇌ D-Xylulose5-phosphate + D-Erythrose4-phosphate | cytosol | 2.2.1.1 | gva:HMPREF0424_0902 or apv:Apar_0129 | -
Sedoheptulose 1,7-Bisphosphate D-Glyceraldehyde-3-Phosphate-Lyase | Glycerone-phosphate + D-Erythrose4-phosphate ⇌ Sedoheptulose 1,7-bisphosphate | cytosol | 4.1.2.-, 4.1.2.13 | gva:HMPREF0424_0114 | -
D-fructose-6-phosphate D-erythrose-4-phosphate-lyase (adding phosphate, acetyl-phosphate-forming) | 6-O-phosphonato-beta-D-fructofuranose + Phosphate → H2O + Acetylphosphate + D-Erythrose4-phosphate | cytosol | 4.1.2.22 | gvg:HMPREF0421_20576 | -

Genes: gva:HMPREF0424_0902, apv:Apar_0129, gvg:HMPREF0421_20576, gva:HMPREF0424_0114